One subsystem of Rectum.out.p_ctg.gfa.seq.fa.len.circular.fa.058 (ParkinsonLab/ChickenGIT_modeling), a genome-scale metabolic model of an organism or community that the file does not name: 4 reactions and 2 genes.

1. 1,2-Ethanediol:NAD+ oxidoreductase, EC 1.1.1.77
   NAD + 1,2-Ethanediol <-> H+ + NADH + Glycolaldehyde  (cytosol)
   Genes: Rectum_out_p_ctg_gfa_seq_fa_len_circular_1407801_1405201 or Rectum_out_p_ctg_gfa_seq_fa_len_circular_597588_598745

2. Propane-1,2-diol:NAD+ oxidoreductase, EC 1.1.1.77
   NAD + 1,2-Propanediol <-> H+ + NADH + L-Lactaldehyde  (cytosol)
   Genes: Rectum_out_p_ctg_gfa_seq_fa_len_circular_1407801_1405201 or Rectum_out_p_ctg_gfa_seq_fa_len_circular_597588_598745

3. (S)-Propane-1,2-diol:NAD+ oxidoreductase, EC 1.1.1.77
   NAD + (2S)-propane-1,2-diol <-> H+ + NADH + L-Lactaldehyde  (cytosol)
   Genes: Rectum_out_p_ctg_gfa_seq_fa_len_circular_1407801_1405201 or Rectum_out_p_ctg_gfa_seq_fa_len_circular_597588_598745

4. (R)-Propane-1,2-diol:NAD+ oxidoreductase, EC 1.1.1.77
   NAD + (R)-1,2-Propanediol <-> H+ + NADH + D-Lactaldehyde  (cytosol)
   Genes: Rectum_out_p_ctg_gfa_seq_fa_len_circular_1407801_1405201 or Rectum_out_p_ctg_gfa_seq_fa_len_circular_597588_598745

Genes: Rectum_out_p_ctg_gfa_seq_fa_len_circular_1407801_1405201, Rectum_out_p_ctg_gfa_seq_fa_len_circular_597588_598745

Subsystem: FUCDEGRA-NP